SRR9274807.asm1 (Gibbons-Lab/2021_microbiome_course_data): Amino Acid Metabolism
Organism: an organism or community that the file does not name
40 reactions and 24 genes.
The model file names no subsystems; reactions are grouped by the subsystem or pathway that their identifiers have in BiGG, VMH, KEGG or MetaCyc, so a group may be only a fragment of its pathway.

1. 2-Acetolactate methylmutase
   (S)-2-Acetolactate -> 2-Oxo-3-hydroxyisovalerate  (cytosol)
   Genes: k141_65_9

2. (R)-2,3-Dihydroxy-3-methylbutanoate:NADP+ oxidoreductase
   (R)-2,3-Dihydroxy-3-methylbutanoate + NADP+ <-> 2-Oxo-3-hydroxyisovalerate + H+ + NADPH  (cytosol)
   Genes: k141_65_9

3. 2 methylbutanal dehydrogenase acid forming
   2 methylbutyraldehyde + H2O + NAD+ <-> 2 methyl butanoic acid + 2 H+ + NADH  (cytosol)

4. Acetolactate synthase, EC 2.2.1.6
   (S)-2-Acetolactate + Thiamine diphosphate <-> Hydroxy ethyl Thiamin diphosphate + Pyruvate  (cytosol)
   Genes: k141_30_13

5. O3-Acetyl-L-serine acetate-lyase (adding hydrogen sulfide)
   O-Acetyl-L-serine + Reduced thioredoxin + Thiosulfate -> Acetate + L-Cysteine + Sulfite + Oxidized thioredoxin + H+  (cytosol)
   Genes: k141_8_163

6. Aspartate transaminase
   2-Oxoglutarate + L-Cysteine -> L-Glutamate + Mercaptopyruvate  (cytosol)
   Genes: k141_29_48

7. Aminopeptidase
   Ala L glu L + H2O <-> L-Alanine + L-Glutamate  (cytosol)
   Genes: k141_68_36

8. L-alanine dehydrogenase, EC 1.4.1.1
   L-Alanine + H2O + NAD+ -> H+ + NADH + Ammonium + Pyruvate  (cytosol)
   Genes: k141_48_113
   Rhea 18405, 18406; KEGG R00396; MetaNetX MNXR95687

9. Aminopeptidase
   Ala L asp L + H2O <-> L-Alanine + L-Aspartate  (cytosol)
   Genes: k141_68_36

10. Aminopeptidase
   H2O + H+ + Met L ala L C8H16N2O3S <-> L-Alanine + L-Methionine  (cytosol)
   Genes: k141_68_36

11. Aminopeptidase
   Gly asp L + H2O <-> L-Aspartate + Glycine  (cytosol)
   Genes: k141_68_36

12. Argininosuccinate synthase, reversible
   L-Aspartate + ATP + L-Citrulline -> AMP + N(omega)-(L-Arginino)succinate + Diphosphate + H+  (cytosol)
   Genes: k141_8_65

13. Aminopeptidase
   Gly asn L + H2O <-> L-Asparagine + Glycine  (cytosol)
   Genes: k141_68_36

14. Aminopeptidase
   Gly glu L + H2O <-> L-Glutamate + Glycine  (cytosol)
   Genes: k141_68_36

15. Ornithine transacetylase, EC 2.3.1.35
   N2-Acetyl-L-ornithine + L-Glutamate <-> N-Acetyl-L-glutamate + Ornithine  (cytosol)
   Genes: k141_8_70
   Rhea 15349, 15350; KEGG R02282; MetaNetX MNXR102221

16. Ornithine carbamoyltransferase
   Carbamoyl phosphate + Ornithine <-> L-Citrulline + H+ + Phosphate  (cytosol)
   Genes: k141_8_67

17. Aminopeptidase
   Gly pro L C7H12N2O3 + H2O -> Glycine + H+ + L-Proline  (cytosol)
   Genes: k141_68_36

18. Aminopeptidase
   H2O + Proline-histidine-glutamine tripeptide -> L-Glutamate + L-Histidine + L-Proline  (cytosol)
   Genes: k141_68_36

19. Aminopeptidase
   H2O + Serine-glutamine-glycine tripeptide -> L-Glutamate + Glycine + L-Serine  (cytosol)
   Genes: k141_68_36

20. Carbamoyl-phosphate synthase (glutamine-hydrolysing)
   2 ATP + L-Glutamine + H2O + Bicarbonate -> 2 ADP + Carbamoyl phosphate + L-Glutamate + 2 H+ + Phosphate  (cytosol)
   Genes: k141_13_60 and k141_13_61

21. Chorismate synthase
   5-O-(1-Carboxyvinyl)-3-phosphoshikimate -> Chorismate + Phosphate  (cytosol)
   Genes: k141_48_92

22. Cystathionine gamma-lyase
   O-Acetyl-L-serine + L-Homocysteine -> Acetate + L-Cystathionine + H+  (cytosol)
   Genes: k141_8_162

23. 3-dehydroquinate synthase
   2-Dehydro-3-deoxy-D-arabino-heptonate 7-phosphate -> 3-Dehydroquinate + Phosphate  (cytosol)
   Genes: k141_48_93

24. Homoserine kinase
   ATP + L-Homoserine -> ADP + O-Phospho-L-homoserine + H+  (cytosol)
   Genes: k141_29_34

25. 3-isopropylmalate dehydrogenase
   3-Carboxy-2-hydroxy-4-methylpentanoate + NAD+ -> (2S)-2-isopropyl-3-oxosuccinate + H+ + NADH  (cytosol)
   Genes: k141_57_51

26. (2S)-2-isopropyl-3-oxosuccinate decarboxylation (spontaneous)
   (2S)-2-isopropyl-3-oxosuccinate + H+ -> 4-Methyl-2-oxopentanoate + CO2  (cytosol)

27. L-Histidinol NAD oxidoreductase
   L-Histidinol + NAD+ -> H+ + L-Histidinal + NADH  (cytosol)
   Genes: k141_28_47

28. L-Histidinal NAD oxidoreductase
   H2O + L-Histidinal + NAD+ -> 2 H+ + L-Histidine + NADH  (cytosol)
   Genes: k141_28_47

29. 5-methyltetrahydropteroyltriglutamate methyltransferase
   S-Adenosyl-L-homocysteine + H+ + 5 Methyltetrahydropteroyltri L glutamate C25H36N8O12 <-> S-Adenosyl-L-methionine + Tetrahydropteroyltri L glutamate C24H34N8O12  (cytosol)
   Genes: k141_22_5

30. Pyridoxal-5-phosphate synthase
   Glyceraldehyde 3-phosphate + L-Glutamine + Alpha-D-Ribose 5-phosphate -> L-Glutamate + 3 H2O + H+ + Phosphate + Pyridoxal 5'-phosphate  (cytosol)
   Genes: k141_8_151 and k141_8_152
   MetaNetX MNXR103011

31. Pyridoxal-5-phosphate synthase
   Glyceraldehyde 3-phosphate + L-Glutamine + D-Ribulose 5-phosphate -> L-Glutamate + 3 H2O + H+ + Phosphate + Pyridoxal 5'-phosphate  (cytosol)
   Genes: k141_8_151 and k141_8_152

32. Phosphoribosyl-ATP pyrophosphatase
   H2O + 1-(5-Phosphoribosyl)-ATP -> Diphosphate + 1-(5-Phosphoribosyl)-AMP + H+  (cytosol)
   Genes: k141_5_16

33. 2 oxobutanoyl coa phosphotransacetylation
   2-Methylbutanoyl-CoA + Phosphate -> 2 methylbutanoyl p + CoA  (cytosol)
   Genes: k141_53_14

34. 2 methylbutanoyl p acyl kinase
   2 methylbutanoyl p + ADP -> 2 methyl butanoic acid + ATP  (cytosol)
   Genes: k141_53_15

35. Isovaleryl coa phosphotransacetylation
   Isovaleryl-CoA + Phosphate -> CoA + Isovaleryl phosphate  (cytosol)
   Genes: k141_53_14

36. Isovaleryl p acyl kinase
   ADP + Isovaleryl phosphate -> 3 methylbutanoic acid + ATP  (cytosol)
   Genes: k141_53_15

37. Isobutyryl phosphotransacetylase
   Isobutyryl-CoA + Phosphate -> CoA + Isobutyryl phosphate  (cytosol)
   Genes: k141_53_14

38. Isobutyryl p acyl kinase
   ADP + Isobutyryl phosphate -> 2 methylpropanoic acid + ATP  (cytosol)
   Genes: k141_53_15

39. 2 methylpropanoic acid transport H symport
   2 methylpropanoic acid [cytosol] + H+ [cytosol] <-> 2 methylpropanoic acid [extracellular space] + H+ [extracellular space]

40. Phospho-threonine phosphatase
   H2O + L-Threonine O-3-phosphate <-> Phosphate + L-Threonine  (cytosol)
   Genes: k141_51_15